One subsystem of filtered-Reactions.tbl (DriesClose/Validation-PaRMMoSaHN), a genome-scale metabolic model of an organism or community that the file does not name: 4 reactions and 1 gene.

reaction | equation | compartment | EC | gene rule | PMID
Glycochenodeoxycholate amidohydrolase | H2O + Glycochenodeoxycholate => Glycine + Chenodiol | extracellular space | 3.5.1.24 | MAHDIM_10435 | -
Glycodeoxycholate amidohydrolase | H2O + Glycodeoxycholate <=> Glycine + Deoxycholate | cytosol | 3.5.1.24 | MAHDIM_10435 | -
Taurodeoxycholate amidohydrolase | H2O + Taurodeoxycholate <=> Taurine + Deoxycholate | cytosol | 3.5.1.24 | MAHDIM_10435 | -
Glycocholate amidohydrolase | H2O + Glycocholate => Glycine + Cholate | extracellular space | 3.5.1.24 | MAHDIM_10435 | -

Subsystem: bile acids deconjugation